# Cardiolipin Biosynthesis CL(i-12:0/i-12:0/a-15:0/16:0) (SMP0431194)

Organism: Mus musculus
Category: Metabolite Pathway / Metabolic

## Description
Cardiolipin (CL) is an important component of the inner mitochondrial membrane where it constitutes about 20% of the total lipid composition. It is essential for the optimal function of numerous enzymes that are involved in mitochondrial energy metabolism (Wikipedia). Cardiolipin biosynthesis occurs mainly in the mitochondria, but there also exists an alternative synthesis route for CDP-diacylglycerol that takes place in the endoplasmic reticulum. This second route may supplement this pathway. All membrane-localized enzymes are coloured dark green in the image. First, dihydroxyacetone phosphate (or glycerone phosphate) from glycolysis is used by the cytosolic enzyme glycerol-3-phosphate dehydrogenase [NAD(+)] to synthesize sn-glycerol 3-phosphate. Second, the mitochondrial outer membrane enzyme glycerol-3-phosphate acyltransferase esterifies an acyl-group to the sn-1 position of sn-glycerol 3-phosphate to form 1-acyl-sn-glycerol 3-phosphate (lysophosphatidic acid or LPA). Third, the enzyme 1-acyl-sn-glycerol-3-phosphate acyltransferase converts LPA into phosphatidic acid (PA or 1,2-diacyl-sn-glycerol 3-phosphate) by esterifying an acyl-group to the sn-2 position of the glycerol backbone. PA is then transferred to the inner mitochondrial membrane to continue cardiolipin synthesis. Fourth, magnesium-dependent phosphatidate cytidylyltransferase catalyzes the conversion of PA into CDP-diacylglycerol. Fifth, CDP-diacylglycerol--glycerol-3-phosphate 3-phosphatidyltransferase synthesizes phosphatidylglycerophosphate (PGP). Sixth, phosphatidylglycerophosphatase and protein-tyrosine phosphatase dephosphorylates PGP to form phosphatidylglycerol (PG). Last, cardiolipin synthase catalyzes the synthesis of cardiolipin by transferring a phosphatidyl group from a second CDP-diacylglycerol to PG. It requires a divalent metal cation cofactor.

## Reactions among these elements
1. Dihydroxyacetone phosphate + NADH => Glycerol 3-phosphate + NAD; enzyme: Glycerol-3-phosphate dehydrogenase [NAD(+)], cytoplasmic (Gpd1)
2. Isododecanoyl-CoA + Glycerol 3-phosphate => Coenzyme A + LysoPA(i-12:0/0:0); enzyme: Glycerol-3-phosphate acyltransferase
3. LysoPA(i-12:0/0:0) + Isododecanoyl-CoA => PA(i-12:0/i-12:0) + Coenzyme A; enzyme: 1-Acyl-sn-glycerol-3-phosphate acyltransferase epsilon
4. Cytidine triphosphate + PA(i-12:0/i-12:0) => Pyrophosphate + CDP-DG(i-12:0/i-12:0); enzyme: Phosphatidate cytidylyltransferase 2
5. CDP-DG(i-12:0/i-12:0) + Glycerol 3-phosphate => PGP(i-12:0/i-12:0) + Cytidine monophosphate; enzyme: CDP-diacylglycerol--glycerol-3-phosphate 3-phosphatidyltransferase, mitochondrial

## Proteins
Glycerol-3-phosphate dehydrogenase [NAD(+)], cytoplasmic (Gpd1, P13707); Glycerol-3-phosphate dehydrogenase [NAD(+)], cytoplasmic (Gpd1, Q5DTS5); 1-Acyl-sn-glycerol-3-phosphate acyltransferase epsilon (Agpat5, Q9D1E8); 1-acyl-sn-glycerol-3-phosphate acyltransferase epsilon (Agpat5, Q8CGN6); Phosphatidate cytidylyltransferase 2 (Cds2, Q99L43); Phosphatidate cytidylyltransferase 2 (Cds2, Q6NSU1); CDP-diacylglycerol--glycerol-3-phosphate 3-phosphatidyltransferase, mitochondrial (Pgs1, Q8BHF7); CDP-diacylglycerol--glycerol-3-phosphate 3-phosphatidyltransferase, mitochondrial (Pgs1, Q8R4R7); Phosphatidylglycerophosphatase and protein-tyrosine phosphatase 1 (Ptpmt1, Q66GT5); Phosphatidylglycerophosphatase and protein-tyrosine phosphatase 1 (Ptpmt1, Q9D622); Glycerol-3-phosphate acyltransferase; Cardiolipin synthase

## Genes in the diagram
Gpam, Crls1

## Metabolites
CDP-DG(i-12:0/i-12:0); Coenzyme A; Cytidine monophosphate; Cytidine triphosphate; Dihydroxyacetone phosphate; Glycerol 3-phosphate; Hydrogen Ion; Isododecanoyl-CoA; LysoPA(i-12:0/0:0); NAD; NADH; PA(i-12:0/i-12:0); PG(16:0/16:0); PGP(i-12:0/i-12:0); Phosphate; Pyrophosphate; Water

## References
PMID 3027100, PMID 3755721, PMID 3015943, PMID 1721057, PMID 16682971, PMID 16141072